473819.7 (emmamglass/ProbioticsAndWomensHealth): genome-scale metabolic model of Bifidobacterium dentium ATCC 27678
File 473819.7.sbml in the GitHub repository emmamglass/ProbioticsAndWomensHealth.

The model has 932 reactions, 1032 metabolites and 663 genes. Metabolites by compartment: cytosol 983, extracellular 49.
The model file names no subsystems; reactions are grouped by the subsystem or pathway that their identifiers have in BiGG, VMH, KEGG or MetaCyc, so a group may be only a fragment of its pathway.

Subsystems (reactions, genes):
- Reactions with no subsystem: 80, 111
- Purine metabolism: 63, 67
- Exchange and demand reactions: 50, 0
- Pyrimidine metabolism: 49, 40
- Transport: 42, 0
- Fatty acid biosynthesis: 33, 11
- Cysteine and methionine metabolism: 25, 25
- Glycine, serine and threonine metabolism: 24, 25
- Metabolism of xenobiotics by cytochrome P450: 21, 5
- Glycolysis / Gluconeogenesis: 21, 36
- Pentose phosphate pathway: 20, 24
- Alanine, aspartate and glutamate metabolism: 18, 27
- Arginine and proline metabolism: 18, 21
- Valine, leucine and isoleucine biosynthesis: 17, 12
- Starch and sucrose metabolism: 16, 46
- Phenylalanine, tyrosine and tryptophan biosynthesis: 16, 22
- Galactose metabolism: 16, 33
- Nicotinate and nicotinamide metabolism: 14, 20
- One carbon pool by folate: 14, 11
- Pantothenate and CoA biosynthesis: 12, 12
- Lysine biosynthesis: 12, 18
- Folate biosynthesis: 12, 9
- Fructose and mannose metabolism: 12, 14
- Pentose and glucuronate interconversions: 12, 13
- Glycerophospholipid metabolism: 11, 9
- Amino sugar and nucleotide sugar metabolism: 10, 12
- Histidine metabolism: 10, 10
- Terpenoid backbone biosynthesis: 10, 8
- Porphyrin and chlorophyll metabolism: 10, 16
- Thiamine metabolism: 9, 9
- Glycerolipid metabolism: 9, 19
- Pyruvate metabolism: 9, 9
- Phenylalanine metabolism: 9, 18
- Citrate cycle (TCA cycle): 9, 9
- Vitamin B6 metabolism: 8, 7
- Peptidoglycan biosynthesis: 7, 8
- Selenocompound metabolism: 7, 16
- Streptomycin biosynthesis: 7, 13
- Drug metabolism - other enzymes: 7, 8
- Riboflavin metabolism: 6, 7
- Butanoate metabolism: 6, 4
- Chlorocyclohexane and chlorobenzene degradation: 6, 3
- Glyoxylate and dicarboxylate metabolism: 6, 8
- Glucosinolate biosynthesis: 6, 1
- Tryptophan metabolism: 6, 6
- Propanoate metabolism: 6, 5
- Valine, leucine and isoleucine degradation: 5, 5
- Fatty Acid Degradation: 5, 5
- Tyrosine metabolism: 5, 7
- Drug metabolism - cytochrome P450: 4, 4
- D-Glutamine and D-glutamate metabolism: 4, 4
- Glutathione metabolism: 4, 4
- Sphingolipid metabolism: 4, 17
- Ubiquinone and other terpenoid-quinone biosynthesis: 4, 9
- Inositol phosphate metabolism: 4, 3
- Taurine and hypotaurine metabolism: 4, 3
- Primary bile acid biosynthesis: 4, 1
- Cyanoamino acid metabolism: 3, 20
- Carbon fixation in photosynthetic organisms: 3, 3
- Benzoate degradation: 3, 6
- Aminobenzoate degradation: 3, 6
- Methane metabolism: 3, 3
- Biosynthesis of unsaturated fatty acids: 3, 5
- C5-Branched dibasic acid metabolism: 3, 3
- alpha-Linolenic acid metabolism: 3, 1
- fatty acid beta-oxidation II (peroxisome): 3, 1
- Phenylpropanoid biosynthesis: 2, 21
- molybdenum cofactor biosynthesis: 2, 4
- Lipopolysaccharide biosynthesis: 2, 2
- Butirosin and neomycin biosynthesis: 2, 2
- D-Alanine metabolism: 2, 3
- Fluorobenzoate degradation: 2, 1
- Toluene degradation: 2, 1
- beta-Alanine metabolism: 2, 2
- Nitrogen metabolism: 2, 6
- Chloroalkane and chloroalkene degradation: 2, 6
- Caprolactam degradation: 2, 2
- Naphthalene degradation: 2, 4
- Aminoacyl-tRNA biosynthesis: 2, 3
- Lipoic acid metabolism: 2, 1
- Biotin metabolism: 2, 2
- Sulfur metabolism: 2, 1
- archaetidylserine and archaetidylethanolamine biosynthesis: 2, 0
- base-degraded thiamine salvage: 1, 2
- nylon-6 oligomer degradation: 1, 1
- Lysine degradation: 1, 1
- lactose degradation II: 1, 9
- enterobacterial common antigen biosynthesis: 1, 2
- N-Glycan biosynthesis: 1, 2
- glycerol degradation V: 1, 1
- cyanate degradation: 1, 1
- Styrene degradation: 1, 3
- Steroid hormone biosynthesis: 1, 1
- Biosynthesis of type II polyketide products: 1, 1
- Retinol metabolism: 1, 3
- Rapoport-Luebering glycolytic shunt: 1, 1
- S-methyl-5'-thioadenosine degradation III: 1, 1
- Flavone and flavonol biosynthesis: 1, 1
- pyruvate fermentation to acetate and lactate I: 1, 1
- superpathway of cytosolic glycolysis (plants), pyruvate dehydrogenase and TCA cycle: 1, 1
- acetyl-CoA fermentation to butanoate II: 1, 1
- phenazine-1-carboxylate biosynthesis: 1, 1
- Limonene and pinene degradation: 1, 1
- Glycosphingolipid biosynthesis - ganglio series: 1, 2
- Phosphonate and phosphinate metabolism: 1, 1
- beta-alanine biosynthesis II: 1, 1
- superpathway of seleno-compound metabolism: 1, 1
- Biosynthesis of ansamycins: 1, 1
- L-lysine biosynthesis I: 1, 0
- superpathay of heme b biosynthesis from glutamate: 1, 0
- nitrate reduction V (assimilatory): 1, 0
- nitrate reduction I (denitrification): 1, 0
- superpathway of phospholipid biosynthesis I (bacteria): 1, 0
- iron reduction and absorption: 1, 0
- L-methionine biosynthesis IV (archaea): 1, 0
- nitrite-dependent anaerobic methane oxidation: 1, 0

Biomass reaction Biomass Reaction: 0.4 Protein biosynthesis + 0.15 RNA transcription + 0.05 DNA replication + 0.05 Lipid + 0.2 Cofactor Pool + 20 H2O + 20 ATP => Biomass + 20 ADP + 20 Phosphate